Starch and sucrose metabolism in an organism or community that the file does not name
Subsystem of Abditibacteriota (hariszaf/metabolic_toy_model), a genome-scale metabolic model of an organism or community that the file does not name. It holds 6 reactions and 7 genes.
The model file names no subsystems; reactions are grouped by the subsystem or pathway that their identifiers have in BiGG, VMH, KEGG or MetaCyc, so a group may be only a fragment of its pathway.

1. ATP:alpha-D-glucose-1-phosphate adenylyltransferase, EC 2.7.7.27
   ATP + Glucose-1-phosphate → PPi + ADPglucose  (cytosol)
   Genes: ENSB:k08otc59zfolIZ4

2. Maltodextrin glucosidase (maltotriose), EC 2.4.1.8, 3.2.1.20
   H2O + Amylotriose ⇌ D-Glucose + Maltose  (cytosol)
   Genes: ENSB:4g4ZFA2SvFlADXY

3. Maltose:phosphate 1-beta-D-glucosyltransferase, EC 2.4.1.8
   Phosphate + Maltose ⇌ D-Glucose + beta-D-Glucose 1-phosphate  (cytosol)
   Genes: ENSB:TEclO7hQJYhokXy

4. maltose glucohydrolase, EC 3.2.1.20
   H2O + Maltose → 2 D-Glucose  (cytosol)
   Genes: ENSB:4g4ZFA2SvFlADXY

5. CTP:alpha-D-glucose-1-phosphate cytidylyltransferase, EC 2.7.7.33
   CTP + Glucose-1-phosphate → PPi + CDP-glucose  (cytosol)
   Genes: ENSB:xKV-lrfqhJUp5bl

6. cellobiose glucohydrolase, EC 3.2.1.21, 3.2.1.74
   H2O + CELB → 2 D-Glucose  (cytosol)
   Genes: ENSB:TtEQIilci9Ujkm4 or ENSB:HeLmRH7NnP2hDwe or ENSB:3E_XsnL_DQtpf97

Genes: ENSB:4g4ZFA2SvFlADXY, ENSB:k08otc59zfolIZ4, ENSB:TEclO7hQJYhokXy, ENSB:xKV-lrfqhJUp5bl, ENSB:TtEQIilci9Ujkm4, ENSB:HeLmRH7NnP2hDwe, ENSB:3E_XsnL_DQtpf97